N-glycan degradation in Acinetobacter lwoffii NIPH 715
Subsystem of AGORA2 Acinetobacter lwoffii NIPH 715, a genome-scale metabolic model of Acinetobacter lwoffii NIPH 715, version 2.01. It holds 5 reactions and 5 genes.

1. CMP-N-acetylneuraminate:alpha-N-acetylneuraminyl-2,3-beta-D-galactoside alpha-2,8-N-acetylneuraminyltransferase (ANANBGANANT)
   CMP-N-acetyl-beta-neuraminate(2-) + alpha-N-acetylneuraminosyl-(2->3)-beta-D-galactosyl-(1->4)-beta-D-glucosylceramide(1-) <=> CMP + GD3 + H+  (cytosol)
   Genes: F980_RS06225

2. CMP-N-acetylneuraminate:alpha-N-acetylneuraminyl-2,3-beta-D-galactoside alpha-2,8-N-acetylneuraminyltransferase (ANANGAANT)
   alpha-N-Acetylneuraminyl-2,3-beta-D-galactosyl-R + CMP-N-acetyl-beta-neuraminate(2-) <=> alpha-N-Acetylneuraminyl-2,8-alpha-N-acetylneuraminyl-2,3-beta-D- galactosyl-R + CMP + H+  (cytosol)
   Genes: F980_RS06225

3. beta-L-galactose-1-phosphate phosphohydrolase (BGALPPH)
   D-galactopyranose 1-phosphate + H2O <=> L-Galactose + phosphate  (cytosol)
   Genes: WP_004730399.1

4. D-Fuconate hydro-lyase (DFHL)
   D-Fuconate <=> 2-Dehydro-3-deoxy-D-fuconate + H2O  (cytosol)
   Genes: WP_004278905.1

5. UDP-alpha-D-galactose:D-galactosyl-(1->4)-beta-D-glucosyl-R 3-beta-galactosyltransferase (GALGGT)
   D-Galactosyl-1,4-beta-D-glucosyl-R + UDP-D-galactose(2-) <=> D-Galactosyl-1,3-beta-D-galactosyl-1,4-beta-D-glucosyl-R + H+ + UDP  (cytosol)
   Genes: WP_004280460.1 or F980_RS08260

Genes: F980_RS06225, WP_004730399.1, WP_004278905.1, WP_004280460.1, F980_RS08260